One subsystem of output_orthofinder_from_LF82 (PaulineGHG/aucomana), a genome-scale metabolic model of an organism or community that the file does not name: 4 reactions and 4 genes.

1. UDP-3-O-[3-hydroxymyristoyl] glucosamine N-acyltransferase
   a (3R)-3-hydroxytetradecanoyl-[acp] + UDP-3-O-(3-hydroxymyristoyl)-α-D-glucosamine → UDP-2-N,3-O-bis[(3R)-3-hydroxytetradecanoyl]-α-D-glucosamine + a soluble [acyl-carrier protein] + H+  (cytosol)
   Genes: EC042_0177

2. Lipid-A-disaccharide synthase
   lipid X (E. coli) + UDP-2-N,3-O-bis[(3R)-3-hydroxytetradecanoyl]-α-D-glucosamine → H+ + lipid A disaccharide (E. coli) + UDP  (cytosol)
   Genes: EC042_0180

3. Tetraacyldisaccharide 4'-kinase
   lipid A disaccharide (E. coli) + ATP → H+ + lipid IVA (E. coli) + ADP  (cytosol)
   Genes: EC042_1005

4. UDP-2,3-diacylglucosamine hydrolase
   H2O + UDP-2-N,3-O-bis[(3R)-3-hydroxytetradecanoyl]-α-D-glucosamine → 2 H+ + lipid X (E. coli) + UMP  (cytosol)
   Genes: EC042_0567

Genes: EC042_0180, EC042_0567, EC042_1005, EC042_0177

Subsystem: lipid IVA biosynthesis